One carbon pool by folate - Helicobacter pylori Rif2
KEGG pathway hei00670
Organism: Helicobacter pylori Rif2 (Prokaryotes > Bacteria > Campylobacterota > Helicobacter)
Genes are placed on KEGG's reference pathway by orthology. The organism may not use every step.
Only part of this genome's gene assignments is listed here.
Class: Metabolism > Metabolism of cofactors and vitamins

## C1-unit interconversion, prokaryotes (module M00140, partly present)
Step 1: Tetrahydrofolate <=> 5,10-Methylenetetrahydrofolate. 5,10-Methylenetetrahydrofolate + Glycine + H2O <=> Tetrahydrofolate + L-Serine (R00945, EC 2.1.2.1). Catalysed by glycine hydroxymethyltransferase: C730_00910.
Step 2: 5,10-Methylenetetrahydrofolate <=> 5,10-Methenyltetrahydrofolate. 5,10-Methylenetetrahydrofolate + NADP+ <=> 5,10-Methenyltetrahydrofolate + NADPH (R01220, EC 1.5.1.5). Catalysed by methylenetetrahydrofolate dehydrogenase (NADP+) / methenyltetrahydrofolate cyclohydrolase: C730_02980.
Step 3: 5,10-Methenyltetrahydrofolate <=> 10-Formyltetrahydrofolate. 5,10-Methenyltetrahydrofolate + H2O <=> 10-Formyltetrahydrofolate + H+ (R01655, EC 3.5.4.9). Catalysed by methylenetetrahydrofolate dehydrogenase (NADP+) / methenyltetrahydrofolate cyclohydrolase: C730_02980.
Step 4: 10-Formyltetrahydrofolate <=> Tetrahydrofolate. Reaction R00943.

## Further reactions
* L-Methionine => S-Adenosyl-L-methionine. Orthophosphate + Diphosphate + S-Adenosyl-L-methionine <=> ATP + L-Methionine + H2O (R00177, EC 2.5.1.6). Catalysed by S-adenosylmethionine synthetase: C730_00980.
* 5,10-Methylenetetrahydrofolate <=> Tetrahydrofolate. 5,10-Methylenetetrahydrofolate + dUMP + NADPH + H+ <=> Tetrahydrofolate + dTMP + NADP+ (R06613, EC 2.1.1.148). Catalysed by thymidylate synthase (FAD): thyX (C730_07945).
* 10-Formyltetrahydrofolate => Tetrahydrofolate. 10-Formyltetrahydrofolate + H2O <=> Formate + Tetrahydrofolate (R00944, EC 3.5.1.10). Catalysed by formyltetrahydrofolate deformylase: C730_07430.
